Amino sugar and nucleotide sugar metabolism - Ralstonia pickettii 12D
KEGG pathway rpf00520
Organism: Ralstonia pickettii 12D (Prokaryotes > Bacteria > Betaproteobacteria > Ralstonia)
Derived from the reference map by orthology, which does not show that the pathway is active here.
Class: Metabolism > Glycan biosynthesis and metabolism

UDP-MurNAc biosynthesis, Fru-6P => UDP-MurNAc (module M00995, complete in this genome)
(1) D-Fructose 6-phosphate => D-Glucosamine 6-phosphate. L-Glutamine + D-Fructose 6-phosphate <=> L-Glutamate + D-Glucosamine 6-phosphate (R00768, EC 2.6.1.16). Catalysed by glutamine---fructose-6-phosphate transaminase (isomerizing): Rpic12D_0070.
(2) D-Glucosamine 6-phosphate <=> alpha-D-Glucosamine 1-phosphate. alpha-D-Glucosamine 1-phosphate <=> D-Glucosamine 6-phosphate (R02060, EC 5.4.2.10). Catalysed by phosphoglucosamine mutase: Rpic12D_1719.
(3) alpha-D-Glucosamine 1-phosphate => N-Acetyl-alpha-D-glucosamine 1-phosphate. Acetyl-CoA + alpha-D-Glucosamine 1-phosphate <=> CoA + N-Acetyl-alpha-D-glucosamine 1-phosphate (R05332, EC 2.3.1.157). Catalysed by bifunctional UDP-N-acetylglucosamine pyrophosphorylase / glucosamine-1-phosphate N-acetyltransferase: Rpic12D_0069.
(4) N-Acetyl-alpha-D-glucosamine 1-phosphate => UDP-N-acetyl-alpha-D-glucosamine. UTP + N-Acetyl-alpha-D-glucosamine 1-phosphate <=> Diphosphate + UDP-N-acetyl-alpha-D-glucosamine (R00416, EC 2.7.7.23). Catalysed by bifunctional UDP-N-acetylglucosamine pyrophosphorylase / glucosamine-1-phosphate N-acetyltransferase: Rpic12D_0069.
(5) UDP-N-acetyl-alpha-D-glucosamine => UDP-N-acetyl-3-(1-carboxyvinyl)-D-glucosamine. Phosphoenolpyruvate + UDP-N-acetyl-alpha-D-glucosamine <=> UDP-N-acetyl-3-(1-carboxyvinyl)-D-glucosamine + Orthophosphate (R00660, EC 2.5.1.7). Catalysed by UDP-N-acetylglucosamine 1-carboxyvinyltransferase: Rpic12D_2884.
(6) UDP-N-acetyl-3-(1-carboxyvinyl)-D-glucosamine => UDP-N-acetylmuramate. UDP-N-acetylmuramate + NAD+ <=> UDP-N-acetyl-3-(1-carboxyvinyl)-D-glucosamine + NADH + H+ (R03191, EC 1.3.1.98). Catalysed by UDP-N-acetylmuramate dehydrogenase: Rpic12D_2421. Alternatively: UDP-N-acetylmuramate + NADP+ <=> UDP-N-acetyl-3-(1-carboxyvinyl)-D-glucosamine + NADPH + H+ (R03192, EC 1.3.1.98). Catalysed by UDP-N-acetylmuramate dehydrogenase: Rpic12D_2421.

UDP-MurNAc biosynthesis, anhMurNAc => UDP-MurNAc (module M00996, complete in this genome)
(1) 1,6-Anhydro-N-acetyl-beta-muramate => N-Acetylmuramic acid 6-phosphate. ATP + 1,6-Anhydro-N-acetyl-beta-muramate + H2O <=> ADP + N-Acetylmuramic acid 6-phosphate (R12755, EC 2.7.1.170). Catalysed by anhydro-N-acetylmuramic acid kinase: Rpic12D_0386.
(2) N-Acetylmuramic acid 6-phosphate => N-Acetylmuramate. N-Acetylmuramic acid 6-phosphate + H2O <=> N-Acetylmuramate + Orthophosphate (R11785, EC 3.1.3.105). Catalysed by N-acetyl-D-muramate 6-phosphate phosphatase: Rpic12D_0838.
(3) N-Acetylmuramate => N-Acetylmuramic acid alpha-1-phosphate. N-Acetylmuramate + ATP <=> N-Acetylmuramic acid alpha-1-phosphate + ADP (R11024, EC 2.7.1.221). Catalysed by N-acetylmuramate 1-kinase: Rpic12D_0405.
(4) N-Acetylmuramic acid alpha-1-phosphate => UDP-N-acetylmuramate. N-Acetylmuramic acid alpha-1-phosphate + UTP <=> UDP-N-acetylmuramate + Diphosphate (R11025, EC 2.7.7.99). Catalysed by N-acetyl-alpha-D-muramate 1-phosphate uridylyltransferase: Rpic12D_0402.

UDP-Glc biosynthesis, Glc => UDP-Glc (module M00549, complete in this genome)
(1) alpha-D-Glucose => alpha-D-Glucose 6-phosphate. ATP + alpha-D-Glucose <=> ADP + alpha-D-Glucose 6-phosphate (R01786, EC 2.7.1.2). Catalysed by glucokinase: Rpic12D_3788.
(2) alpha-D-Glucose 6-phosphate <=> D-Glucose 1-phosphate. D-Glucose 1-phosphate <=> alpha-D-Glucose 6-phosphate (R00959, EC 5.4.2.2). Catalysed by phosphomannomutase / phosphoglucomutase: Rpic12D_0600.
(3) D-Glucose 1-phosphate <=> UDP-glucose. UTP + D-Glucose 1-phosphate <=> Diphosphate + UDP-glucose (R00289, EC 2.7.7.9). Catalysed by UTP--glucose-1-phosphate uridylyltransferase: Rpic12D_2049, Rpic12D_3899.

UDP-Xyl/L-Ara biosynthesis, UDP-Glc => UDP-Xyl => UDP-L-Ala (module M00997, partly present)
(1) UDP-glucose => UDP-glucuronate. UDP-glucose + H2O + 2 NAD+ <=> UDP-glucuronate + 2 NADH + 2 H+ (R00286, EC 1.1.1.22). Catalysed by UDPglucose 6-dehydrogenase: Rpic12D_0578, Rpic12D_0854.
(2) UDP-glucuronate => UDP-D-xylose. UDP-glucuronate <=> UDP-D-xylose + CO2 (R01384, EC 4.1.1.35). Catalysed by UDP-glucuronate decarboxylase: Rpic12D_0579, Rpic12D_3811.
(3) UDP-D-xylose <=> UDP-L-arabinose. Reaction R01473. No gene is listed for this step.

Further reactions
  D-Mannose 6-phosphate <=> D-Mannose 1-phosphate (R01818, EC 5.4.2.8). Catalysed by phosphomannomutase / phosphoglucomutase: Rpic12D_0600.
  UDP-glucose <=> UDP-alpha-D-galactose (R00291, EC 5.1.3.2). Catalysed by UDP-glucose 4-epimerase: Rpic12D_4345.
  UDP-N-acetyl-alpha-D-glucosamine <=> UDP-N-acetyl-D-mannosamine (R00420, EC 5.1.3.14). Catalysed by UDP-N-acetylglucosamine 2-epimerase (non-hydrolysing): Rpic12D_3616.
  N-Acetyl-D-glucosamine => N-Acetyl-alpha-D-glucosamine 1-phosphate. N-Acetyl-D-glucosamine + ATP <=> N-Acetyl-alpha-D-glucosamine 1-phosphate + ADP (R08968, EC 2.7.1.162, 2.7.1.-). Catalysed by N-acetylmuramate 1-kinase: Rpic12D_0405.
  Chitobiose => N-Acetyl-D-glucosamine. Chitobiose + H2O <=> 2 N-Acetyl-D-glucosamine (R00022, EC 3.2.1.52). Catalysed by beta-N-acetylhexosaminidase: Rpic12D_0998.
  alpha-D-Glucose 6-phosphate <=> beta-D-Fructose 6-phosphate (R02740, EC 5.3.1.9). Catalysed by glucose-6-phosphate isomerase: Rpic12D_1528.
  alpha-D-Glucose 6-phosphate <=> D-Fructose 6-phosphate (R13199, EC 5.3.1.9). Catalysed by glucose-6-phosphate isomerase: Rpic12D_1528.
  D-Glucose 1-phosphate <=> CDP-glucose. CTP + D-Glucose 1-phosphate <=> Diphosphate + CDP-glucose (R00956, EC 2.7.7.33). Catalysed by glucose-1-phosphate cytidylyltransferase: Rpic12D_3657.
  D-Mannose => D-Mannose 6-phosphate. Protein N(pi)-phospho-L-histidine + D-Mannose <=> Protein histidine + D-Mannose 6-phosphate (R02630, EC 2.7.1.191). Catalysed by mannose PTS system EIIA component: Rpic12D_0221.

Modules complete in this genome
  UDP-Glc biosynthesis, Glc => UDP-Glc (M00549)
  UDP-GlcNAc biosynthesis, prokaryotes, Fru-6P => UDP-GlcNAc (M00909)
  UDP-MurNAc biosynthesis, Fru-6P => UDP-MurNAc (M00995)
  UDP-MurNAc biosynthesis, anhMurNAc => UDP-MurNAc (M00996)
